A KEGG organism pathway
Organism: Pseudomonas synxantha LBUM223 (Prokaryotes > Bacteria > other Gammaproteobacteria > Pseudomonas)
Projected from a reference pathway through KEGG orthologs, so not all of it need apply to this organism.

Reaction sequence 1:
Step 1: Pyruvate => (S)-2-Acetolactate. (S)-2-Acetolactate + CO2 <=> 2 Pyruvate (R00226, EC 2.2.1.6). Catalysed by acetolactate synthase I/II/III large subunit: VO64_1679, VO64_2061, VO64_4637; acetolactate synthase I/III small subunit: VO64_2060.
Step 2: (S)-2-Acetolactate <=> 3-Hydroxy-3-methyl-2-oxobutanoic acid (R05071, EC 1.1.1.86). Catalysed by ketol-acid reductoisomerase: VO64_2059.
Step 3: 3-Hydroxy-3-methyl-2-oxobutanoic acid => (R)-2,3-Dihydroxy-3-methylbutanoate. (R)-2,3-Dihydroxy-3-methylbutanoate + NADP+ <=> 3-Hydroxy-3-methyl-2-oxobutanoic acid + NADPH + H+ (R04440, EC 1.1.1.86). Catalysed by ketol-acid reductoisomerase: VO64_2059.
  Alternative to steps 2-3: (S)-2-Acetolactate => (R)-2,3-Dihydroxy-3-methylbutanoate. (R)-2,3-Dihydroxy-3-methylbutanoate + NADP+ <=> (S)-2-Acetolactate + NADPH + H+ (R04439, EC 1.1.1.86). Catalysed by ketol-acid reductoisomerase: VO64_2059.
Step 4: (R)-2,3-Dihydroxy-3-methylbutanoate => 3-Methyl-2-oxobutanoic acid. (R)-2,3-Dihydroxy-3-methylbutanoate <=> 3-Methyl-2-oxobutanoic acid + H2O (R04441, EC 4.2.1.9). Catalysed by dihydroxy-acid dehydratase: VO64_2681.
Step 5: 3-Methyl-2-oxobutanoic acid <=> L-Valine. L-Valine + 2-Oxoglutarate <=> 3-Methyl-2-oxobutanoic acid + L-Glutamate (R01214, EC 2.6.1.42). Catalysed by branched-chain amino acid aminotransferase: VO64_1049.
Step 6: New starting compound: 2-Oxobutanoate => (S)-2-Aceto-2-hydroxybutanoate. Pyruvate + 2-Oxobutanoate <=> (S)-2-Aceto-2-hydroxybutanoate + CO2 (R08648, EC 2.2.1.6). Catalysed by acetolactate synthase I/II/III large subunit: VO64_1679, VO64_2061, VO64_4637; acetolactate synthase I/III small subunit: VO64_2060.
Step 7: (S)-2-Aceto-2-hydroxybutanoate <=> (R)-3-Hydroxy-3-methyl-2-oxopentanoate (R05069, EC 1.1.1.86). Catalysed by ketol-acid reductoisomerase: VO64_2059.
Step 8: (R)-3-Hydroxy-3-methyl-2-oxopentanoate => (R)-2,3-Dihydroxy-3-methylpentanoate. (R)-2,3-Dihydroxy-3-methylpentanoate + NADP+ <=> (R)-3-Hydroxy-3-methyl-2-oxopentanoate + NADPH + H+ (R05068, EC 1.1.1.86). Catalysed by ketol-acid reductoisomerase: VO64_2059.
Step 9: (R)-2,3-Dihydroxy-3-methylpentanoate => (S)-3-Methyl-2-oxopentanoic acid. (R)-2,3-Dihydroxy-3-methylpentanoate <=> (S)-3-Methyl-2-oxopentanoic acid + H2O (R05070, EC 4.2.1.9). Catalysed by dihydroxy-acid dehydratase: VO64_2681.
Step 10: (S)-3-Methyl-2-oxopentanoic acid <=> L-Isoleucine. L-Isoleucine + 2-Oxoglutarate <=> (S)-3-Methyl-2-oxopentanoic acid + L-Glutamate (R02199, EC 2.6.1.42). Catalysed by branched-chain amino acid aminotransferase: VO64_1049.

Reaction sequence 2:
Step 1: L-Aspartate => 4-Phospho-L-aspartate. ATP + L-Aspartate <=> ADP + 4-Phospho-L-aspartate (R00480, EC 2.7.2.4). Catalysed by aspartate kinase: VO64_1597.
Step 2: 4-Phospho-L-aspartate => L-Aspartate 4-semialdehyde. L-Aspartate 4-semialdehyde + Orthophosphate + NADP+ <=> 4-Phospho-L-aspartate + NADPH + H+ (R02291, EC 1.2.1.11). Catalysed by aspartate-semialdehyde dehydrogenase: VO64_1270.
Step 3: L-Aspartate 4-semialdehyde => (2S,4S)-4-Hydroxy-2,3,4,5-tetrahydrodipicolinate. L-Aspartate 4-semialdehyde + Pyruvate <=> (2S,4S)-4-Hydroxy-2,3,4,5-tetrahydrodipicolinate + H2O (R10147, EC 4.3.3.7). Catalysed by 4-hydroxy-tetrahydrodipicolinate synthase: VO64_0191, VO64_0205, VO64_4562, VO64_4608.
Step 4: (2S,4S)-4-Hydroxy-2,3,4,5-tetrahydrodipicolinate => 2,3,4,5-Tetrahydrodipicolinate. 2,3,4,5-Tetrahydrodipicolinate + NAD+ + H2O <=> (2S,4S)-4-Hydroxy-2,3,4,5-tetrahydrodipicolinate + NADH + H+ (R04198, EC 1.17.1.8). Catalysed by 4-hydroxy-tetrahydrodipicolinate reductase: VO64_2110. Alternatively: 2,3,4,5-Tetrahydrodipicolinate + NADP+ + H2O <=> (2S,4S)-4-Hydroxy-2,3,4,5-tetrahydrodipicolinate + NADPH + H+ (R04199, EC 1.17.1.8). Catalysed by 4-hydroxy-tetrahydrodipicolinate reductase: VO64_2110.
Step 5: 2,3,4,5-Tetrahydrodipicolinate => N-Succinyl-2-L-amino-6-oxoheptanedioate. Succinyl-CoA + 2,3,4,5-Tetrahydrodipicolinate + H2O <=> CoA + N-Succinyl-2-L-amino-6-oxoheptanedioate (R04365, EC 2.3.1.117). Catalysed by 2,3,4,5-tetrahydropyridine-2,6-dicarboxylate N-succinyltransferase: VO64_4422.
Step 6: N-Succinyl-2-L-amino-6-oxoheptanedioate => N-Succinyl-LL-2,6-diaminoheptanedioate. N-Succinyl-LL-2,6-diaminoheptanedioate + 2-Oxoglutarate <=> N-Succinyl-2-L-amino-6-oxoheptanedioate + L-Glutamate (R04475, EC 2.6.1.17). Catalysed by acetylornithine/N-succinyldiaminopimelate aminotransferase: VO64_2491, VO64_4746; N-succinyldiaminopimelate aminotransferase: VO64_4425.
Step 7: N-Succinyl-LL-2,6-diaminoheptanedioate => LL-2,6-Diaminoheptanedioate. N-Succinyl-LL-2,6-diaminoheptanedioate + H2O <=> Succinate + LL-2,6-Diaminoheptanedioate (R02734, EC 3.5.1.18). Catalysed by succinyl-diaminopimelate desuccinylase: VO64_4417.
Step 8: LL-2,6-Diaminoheptanedioate <=> meso-2,6-Diaminoheptanedioate (R02735, EC 5.1.1.7). Catalysed by diaminopimelate epimerase: VO64_0790, VO64_1313, VO64_2831.
Step 9: meso-2,6-Diaminoheptanedioate => L-Lysine. meso-2,6-Diaminoheptanedioate <=> L-Lysine + CO2 (R00451, EC 4.1.1.20). Catalysed by diaminopimelate decarboxylase: VO64_2830.

Reaction sequence 3:
Step 1: 5-Phospho-alpha-D-ribose 1-diphosphate => 1-(5-Phospho-D-ribosyl)-ATP. 1-(5-Phospho-D-ribosyl)-ATP + Diphosphate <=> ATP + 5-Phospho-alpha-D-ribose 1-diphosphate (R01071, EC 2.4.2.17). Catalysed by ATP phosphoribosyltransferase: VO64_3977; ATP phosphoribosyltransferase regulatory subunit: VO64_3600.
Step 2: 1-(5-Phospho-D-ribosyl)-ATP => Phosphoribosyl-AMP. 1-(5-Phospho-D-ribosyl)-ATP + H2O <=> Phosphoribosyl-AMP + Diphosphate (R04035, EC 3.6.1.31). Catalysed by phosphoribosyl-ATP pyrophosphohydrolase: VO64_3461.
Step 3: Phosphoribosyl-AMP => 5-(5-Phospho-D-ribosylaminoformimino)-1-(5-phosphoribosyl)-imidazole-4-carboxamide. Phosphoribosyl-AMP + H2O <=> 5-(5-Phospho-D-ribosylaminoformimino)-1-(5-phosphoribosyl)-imidazole-4-carboxamide (R04037, EC 3.5.4.19). Catalysed by phosphoribosyl-AMP cyclohydrolase: VO64_3462.
Step 4: 5-(5-Phospho-D-ribosylaminoformimino)-1-(5-phosphoribosyl)-imidazole-4-carboxamide <=> N-(5'-Phospho-D-1'-ribulosylformimino)-5-amino-1-(5''-phospho-D-ribosyl)-4-imidazolecarboxamide (R04640, EC 5.3.1.16). Catalysed by phosphoribosylformimino-5-aminoimidazole carboxamide ribotide isomerase: VO64_3409.
Step 5: N-(5'-Phospho-D-1'-ribulosylformimino)-5-amino-1-(5''-phospho-D-ribosyl)-4-imidazolecarboxamide => D-erythro-1-(Imidazol-4-yl)glycerol 3-phosphate. N-(5'-Phospho-D-1'-ribulosylformimino)-5-amino-1-(5''-phospho-D-ribosyl)-4-imidazolecarboxamide + L-Glutamine <=> D-erythro-1-(Imidazol-4-yl)glycerol 3-phosphate + 1-(5'-Phosphoribosyl)-5-amino-4-imidazolecarboxamide + L-Glutamate (R04558, EC 4.3.2.10). Catalysed by imidazole glycerol-phosphate synthase subunit HisF: VO64_3410; imidazole glycerol-phosphate synthase subunit HisH: VO64_3407.
Step 6: D-erythro-1-(Imidazol-4-yl)glycerol 3-phosphate => 3-(Imidazol-4-yl)-2-oxopropyl phosphate. D-erythro-1-(Imidazol-4-yl)glycerol 3-phosphate <=> 3-(Imidazol-4-yl)-2-oxopropyl phosphate + H2O (R03457, EC 4.2.1.19). Catalysed by imidazoleglycerol-phosphate dehydratase: VO64_3406.
Step 7: 3-(Imidazol-4-yl)-2-oxopropyl phosphate => L-Histidinol phosphate. L-Histidinol phosphate + 2-Oxoglutarate <=> 3-(Imidazol-4-yl)-2-oxopropyl phosphate + L-Glutamate (R03243, EC 2.6.1.9). Catalysed by histidinol-phosphate aminotransferase: VO64_1972, VO64_3979, VO64_4768.
Step 8: L-Histidinol phosphate => L-Histidinol. L-Histidinol phosphate + H2O <=> L-Histidinol + Orthophosphate (R03013, EC 3.1.3.15). Catalysed by histidinol-phosphatase: VO64_1383, VO64_2707.
Step 9: L-Histidinol => L-Histidinal. L-Histidinol + NAD+ <=> L-Histidinal + NADH + H+ (R03012, EC 1.1.1.23). Catalysed by histidinol dehydrogenase: VO64_3978.
Step 10: L-Histidinal => L-Histidine. L-Histidinal + H2O + NAD+ <=> L-Histidine + NADH + H+ (R01163, EC 1.1.1.23). Catalysed by histidinol dehydrogenase: VO64_3978.

Reaction sequence 4:
Step 1: Phosphoenolpyruvate + D-Erythrose 4-phosphate => 2-Dehydro-3-deoxy-D-arabino-heptonate 7-phosphate. Phosphoenolpyruvate + D-Erythrose 4-phosphate + H2O <=> 2-Dehydro-3-deoxy-D-arabino-heptonate 7-phosphate + Orthophosphate (R01826, EC 2.5.1.54). Catalysed by 3-deoxy-7-phosphoheptulonate synthase: VO64_0336, VO64_4817, VO64_4835, VO64_5360.
Step 2: 2-Dehydro-3-deoxy-D-arabino-heptonate 7-phosphate => 3-Dehydroquinate. 2-Dehydro-3-deoxy-D-arabino-heptonate 7-phosphate <=> 3-Dehydroquinate + Orthophosphate (R03083, EC 4.2.3.4). Catalysed by 3-dehydroquinate synthase: VO64_3490.
Step 3: 3-Dehydroquinate => 3-Dehydroshikimate. 3-Dehydroquinate <=> 3-Dehydroshikimate + H2O (R03084, EC 4.2.1.10). Catalysed by 3-dehydroquinate dehydratase II: VO64_2200, VO64_3694.
Step 4: 3-Dehydroshikimate => Shikimate. Shikimate + NADP+ <=> 3-Dehydroshikimate + NADPH + H+ (R02413, EC 1.1.1.25). Catalysed by shikimate dehydrogenase: VO64_3070, VO64_5310.
Step 5: Shikimate => Shikimate 3-phosphate. ATP + Shikimate <=> ADP + Shikimate 3-phosphate (R02412, EC 2.7.1.71). Catalysed by shikimate kinase: VO64_3489.
Step 6: Shikimate 3-phosphate => 5-O-(1-Carboxyvinyl)-3-phosphoshikimate. Phosphoenolpyruvate + Shikimate 3-phosphate <=> Orthophosphate + 5-O-(1-Carboxyvinyl)-3-phosphoshikimate (R03460, EC 2.5.1.19). Catalysed by 3-phosphoshikimate 1-carboxyvinyltransferase: VO64_0106, VO64_1681; cyclohexadieny/prephenate dehydrogenase / 3-phosphoshikimate 1-carboxyvinyltransferase: VO64_4769.
Step 7: 5-O-(1-Carboxyvinyl)-3-phosphoshikimate => Chorismate. 5-O-(1-Carboxyvinyl)-3-phosphoshikimate <=> Chorismate + Orthophosphate (R01714, EC 4.2.3.5). Catalysed by chorismate synthase: VO64_5194.

Reaction sequence 5:
Step 1: Chorismate => Anthranilate. Chorismate + Ammonia <=> Anthranilate + Pyruvate + H2O (R00985, EC 4.1.3.27). Catalysed by anthranilate synthase component I: VO64_2454; anthranilate synthase component II: VO64_2452. Alternatively: Chorismate + L-Glutamine <=> Anthranilate + Pyruvate + L-Glutamate (R00986, EC 4.1.3.27). Catalysed by anthranilate synthase component I: VO64_2454; anthranilate synthase component II: VO64_2452.
Step 2: Anthranilate => N-(5-Phospho-D-ribosyl)anthranilate. N-(5-Phospho-D-ribosyl)anthranilate + Diphosphate <=> Anthranilate + 5-Phospho-alpha-D-ribose 1-diphosphate (R01073, EC 2.4.2.18). Catalysed by anthranilate phosphoribosyltransferase: VO64_2451.
Step 3: N-(5-Phospho-D-ribosyl)anthranilate <=> 1-(2-Carboxyphenylamino)-1-deoxy-D-ribulose 5-phosphate (R03509, EC 5.3.1.24). Catalysed by phosphoribosylanthranilate isomerase: VO64_1266.
Step 4: 1-(2-Carboxyphenylamino)-1-deoxy-D-ribulose 5-phosphate => Indoleglycerol phosphate. 1-(2-Carboxyphenylamino)-1-deoxy-D-ribulose 5-phosphate <=> Indoleglycerol phosphate + CO2 + H2O (R03508, EC 4.1.1.48). Catalysed by indole-3-glycerol phosphate synthase: VO64_2450.
Step 5: Indoleglycerol phosphate => L-Tryptophan. L-Serine + Indoleglycerol phosphate <=> L-Tryptophan + D-Glyceraldehyde 3-phosphate + H2O (R02722, EC 4.2.1.20). Catalysed by tryptophan synthase alpha chain: VO64_3081; tryptophan synthase beta chain: VO64_3082.

Reaction sequence 6:
Step 1: L-Glutamate => N-Acetyl-L-glutamate. Acetyl-CoA + L-Glutamate <=> CoA + N-Acetyl-L-glutamate (R00259, EC 2.3.1.1). Catalysed by glutamate N-acetyltransferase / amino-acid N-acetyltransferase: VO64_1784; amino-acid N-acetyltransferase: VO64_2745.
Step 2: N-Acetyl-L-glutamate => N-Acetyl-L-glutamate 5-phosphate. ATP + N-Acetyl-L-glutamate <=> ADP + N-Acetyl-L-glutamate 5-phosphate (R02649, EC 2.7.2.8). Catalysed by acetylglutamate kinase: VO64_2876.
Step 3: N-Acetyl-L-glutamate 5-phosphate => N-Acetyl-L-glutamate 5-semialdehyde. N-Acetyl-L-glutamate 5-semialdehyde + Orthophosphate + NADP+ <=> N-Acetyl-L-glutamate 5-phosphate + NADPH + H+ (R03443, EC 1.2.1.38). Catalysed by N-acetyl-gamma-glutamyl-phosphate reductase: VO64_2441.
Step 4: N-Acetyl-L-glutamate 5-semialdehyde => N-Acetylornithine. N-Acetylornithine + 2-Oxoglutarate <=> N-Acetyl-L-glutamate 5-semialdehyde + L-Glutamate (R02283, EC 2.6.1.11). Catalysed by acetylornithine/N-succinyldiaminopimelate aminotransferase: VO64_2491, VO64_4746.
Step 5: N-Acetylornithine => L-Ornithine. N-Acetylornithine + H2O <=> Acetate + L-Ornithine (R00669, EC 3.5.1.16). Catalysed by acetylornithine deacetylase: VO64_0783, VO64_2746. Alternatively: N-Acetylornithine + L-Glutamate <=> L-Ornithine + N-Acetyl-L-glutamate (R02282, EC 2.3.1.35). Catalysed by glutamate N-acetyltransferase / amino-acid N-acetyltransferase: VO64_1784.

Reaction sequence 7:
Step 1: Glycerone phosphate <=> D-Glyceraldehyde 3-phosphate. D-Glyceraldehyde 3-phosphate <=> Glycerone phosphate (R01015, EC 5.3.1.1). Catalysed by triosephosphate isomerase (TIM): VO64_2100.
Step 2: D-Glyceraldehyde 3-phosphate <=> 3-Phospho-D-glyceroyl phosphate. D-Glyceraldehyde 3-phosphate + Orthophosphate + NAD+ <=> 3-Phospho-D-glyceroyl phosphate + NADH + H+ (R01061, EC 1.2.1.12). Catalysed by glyceraldehyde 3-phosphate dehydrogenase (phosphorylating): VO64_1840, VO64_4709.
Step 3: 3-Phospho-D-glyceroyl phosphate <=> 3-Phospho-D-glycerate. ATP + 3-Phospho-D-glycerate <=> ADP + 3-Phospho-D-glyceroyl phosphate (R01512, EC 2.7.2.3). Catalysed by phosphoglycerate kinase: VO64_2590.
Step 4: 3-Phospho-D-glycerate <=> 2-Phospho-D-glycerate. 2-Phospho-D-glycerate <=> 3-Phospho-D-glycerate (R01518, EC 5.4.2.12). Catalysed by 2,3-bisphosphoglycerate-independent phosphoglycerate mutase: VO64_3415.
Step 5: 2-Phospho-D-glycerate <=> Phosphoenolpyruvate. 2-Phospho-D-glycerate <=> Phosphoenolpyruvate + H2O (R00658, EC 4.2.1.11). Catalysed by enolase 1/2/3: VO64_4450.
Step 6: Phosphoenolpyruvate => Pyruvate. ATP + Pyruvate <=> ADP + Phosphoenolpyruvate (R00200, EC 2.7.1.40). Catalysed by pyruvate kinase: VO64_1490, VO64_1825.

Reaction sequence 8:
Step 1: L-Aspartate => 4-Phospho-L-aspartate. Reaction R00480 (VO64_1597), as in step 1 of reaction sequence 2.
Step 2: 4-Phospho-L-aspartate => L-Aspartate 4-semialdehyde. Reaction R02291 (VO64_1270), as in step 2 of reaction sequence 2.
Step 3: L-Aspartate 4-semialdehyde => L-Homoserine. L-Homoserine + NAD+ <=> L-Aspartate 4-semialdehyde + NADH + H+ (R01773, EC 1.1.1.3). Catalysed by homoserine dehydrogenase: VO64_0209, VO64_1880. Alternatively: L-Homoserine + NADP+ <=> L-Aspartate 4-semialdehyde + NADPH + H+ (R01775, EC 1.1.1.3). Catalysed by homoserine dehydrogenase: VO64_0209, VO64_1880.
Step 4: L-Homoserine => O-Phospho-L-homoserine. ATP + L-Homoserine <=> ADP + O-Phospho-L-homoserine (R01771, EC 2.7.1.39). Catalysed by phosphoserine / homoserine phosphotransferase: VO64_4899; homoserine kinase type II: VO64_3126.
Step 5: O-Phospho-L-homoserine => L-Threonine. O-Phospho-L-homoserine + H2O <=> L-Threonine + Orthophosphate (R01466, EC 4.2.3.1). Catalysed by threonine synthase: VO64_0208, VO64_1879.

Reaction sequence 9:
Step 1: D-Fructose 6-phosphate + D-Glyceraldehyde 3-phosphate <=> D-Erythrose 4-phosphate + D-Xylulose 5-phosphate (R01067, EC 2.2.1.1). Catalysed by transketolase: VO64_0752, VO64_2592.
Step 2: D-Erythrose 4-phosphate + D-Fructose 6-phosphate <=> Sedoheptulose 7-phosphate + D-Glyceraldehyde 3-phosphate. Sedoheptulose 7-phosphate + D-Glyceraldehyde 3-phosphate <=> D-Erythrose 4-phosphate + D-Fructose 6-phosphate (R08575, EC 2.2.1.2). Catalysed by transaldolase: VO64_4727.
Step 3: Sedoheptulose 7-phosphate + D-Glyceraldehyde 3-phosphate <=> D-Ribose 5-phosphate + D-Xylulose 5-phosphate (R01641, EC 2.2.1.1). Catalysed by transketolase: VO64_0752, VO64_2592.
Step 4: D-Xylulose 5-phosphate <=> D-Ribulose 5-phosphate. D-Ribulose 5-phosphate <=> D-Xylulose 5-phosphate (R01529, EC 5.1.3.1). Catalysed by ribulose-phosphate 3-epimerase: VO64_2456.
Step 5: D-Ribulose 5-phosphate <=> D-Ribose 5-phosphate. D-Ribose 5-phosphate <=> D-Ribulose 5-phosphate (R01056, EC 5.3.1.6). Catalysed by ribose 5-phosphate isomerase A: VO64_2710; ribose 5-phosphate isomerase B: VO64_0735.

Reaction sequence 10:
Step 1: 3-Phospho-D-glycerate <=> 3-Phosphonooxypyruvate. 3-Phospho-D-glycerate + NAD+ <=> 3-Phosphonooxypyruvate + NADH + H+ (R01513, EC 1.1.1.95). Catalysed by D-3-phosphoglycerate dehydrogenase / 2-oxoglutarate reductase: VO64_2717.
Step 2: 3-Phosphonooxypyruvate <=> O-Phospho-L-serine. O-Phospho-L-serine + 2-Oxoglutarate <=> 3-Phosphonooxypyruvate + L-Glutamate (R04173, EC 2.6.1.52). Catalysed by phosphoserine aminotransferase: VO64_4766.
Step 3: O-Phospho-L-serine => L-Serine. O-Phospho-L-serine + H2O <=> L-Serine + Orthophosphate (R00582, EC 3.1.3.3). Catalysed by phosphoserine phosphatase: VO64_3580; phosphoserine / homoserine phosphotransferase: VO64_4899.

Reaction sequence 11:
Step 1: Chorismate <=> Prephenate (R01715, EC 5.4.99.5). Catalysed by chorismate mutase: VO64_3423; chorismate mutase / prephenate dehydratase: VO64_4767.
Step 2: Prephenate => Phenylpyruvate. Prephenate <=> Phenylpyruvate + H2O + CO2 (R01373, EC 4.2.1.51, 4.2.1.91). Catalysed by cyclohexadienyl dehydratase: VO64_4651; chorismate mutase / prephenate dehydratase: VO64_4767.
Step 3: Phenylpyruvate => L-Phenylalanine. L-Phenylalanine + 2-Oxoglutarate <=> Phenylpyruvate + L-Glutamate (R00694, EC 2.6.1.1, 2.6.1.57, 2.6.1.9). Catalysed by aspartate aminotransferase: VO64_5075; histidinol-phosphate aminotransferase: VO64_1972, VO64_3979, VO64_4768; aromatic-amino-acid transaminase: VO64_1284.

Reaction sequence 12:
Step 1: Chorismate => Prephenate. Reaction R01715 (VO64_3423, VO64_4767), as in step 1 of reaction sequence 11.
Step 2: Prephenate => L-Arogenate. Oxaloacetate + L-Arogenate <=> L-Aspartate + Prephenate (R01731, EC 2.6.1.57). Catalysed by aromatic-amino-acid transaminase: VO64_1284.
Step 3: L-Arogenate => L-Tyrosine. L-Arogenate + NAD+ <=> L-Tyrosine + CO2 + NADH + H+ (R00732, EC 1.3.1.43). Catalysed by cyclohexadieny/prephenate dehydrogenase / 3-phosphoshikimate 1-carboxyvinyltransferase: VO64_4769.

Reaction sequence 13:
Step 1: Oxaloacetate + Acetyl-CoA => Citrate. Citrate + CoA <=> Acetyl-CoA + H2O + Oxaloacetate (R00351, EC 2.3.3.1, 2.3.3.5). Catalysed by citrate synthase: VO64_1472; 2-methylcitrate synthase: VO64_4908.
Step 2: Citrate => Isocitrate. Citrate <=> cis-Aconitate + H2O (R01325, EC 4.2.1.3). Catalysed by aconitate hydratase 2 / 2-methylisocitrate dehydratase: VO64_0600; aconitate hydratase A / 2-methylisocitrate dehydratase: VO64_4683. Then: Isocitrate <=> cis-Aconitate + H2O (R01900, EC 4.2.1.3). Catalysed by aconitate hydratase 2 / 2-methylisocitrate dehydratase: VO64_0600; aconitate hydratase A / 2-methylisocitrate dehydratase: VO64_4683. Alternatively: Citrate <=> Isocitrate (R01324, EC 4.2.1.3). Catalysed by aconitate hydratase 2 / 2-methylisocitrate dehydratase: VO64_0600; aconitate hydratase A / 2-methylisocitrate dehydratase: VO64_4683.
Step 3: Isocitrate => 2-Oxoglutarate. Isocitrate + NADP+ <=> Oxalosuccinate + NADPH + H+ (R01899, EC 1.1.1.42). Catalysed by isocitrate dehydrogenase: VO64_0898, VO64_0899. Then: Oxalosuccinate <=> 2-Oxoglutarate + CO2 (R00268, EC 1.1.1.42). Catalysed by isocitrate dehydrogenase: VO64_0898, VO64_0899. Alternatively: Isocitrate + NADP+ <=> 2-Oxoglutarate + CO2 + NADPH + H+ (R00267, EC 1.1.1.42). Catalysed by isocitrate dehydrogenase: VO64_0898, VO64_0899.

Reaction sequence 14:
Step 1: L-Glutamate => L-Glutamyl 5-phosphate. ATP + L-Glutamate <=> ADP + L-Glutamyl 5-phosphate (R00239, EC 2.7.2.11). Catalysed by glutamate 5-kinase: VO64_2009.
Step 2: L-Glutamyl 5-phosphate => L-Glutamate 5-semialdehyde. L-Glutamate 5-semialdehyde + Orthophosphate + NADP+ <=> L-Glutamyl 5-phosphate + NADPH + H+ (R03313, EC 1.2.1.41). Catalysed by glutamate-5-semialdehyde dehydrogenase: VO64_2293.
Step 3: L-Glutamate 5-semialdehyde => (S)-1-Pyrroline-5-carboxylate. L-Glutamate 5-semialdehyde <=> (S)-1-Pyrroline-5-carboxylate + H2O (R03314). Non-enzymatic.
Step 4: (S)-1-Pyrroline-5-carboxylate => L-Proline. L-Proline + NADP+ <=> (S)-1-Pyrroline-5-carboxylate + NADPH + H+ (R01251, EC 1.5.1.2). Catalysed by pyrroline-5-carboxylate reductase: VO64_0524, VO64_2650.

Reaction sequence 15:
Step 1: Carbamoyl phosphate + L-Ornithine => L-Citrulline. Carbamoyl phosphate + L-Ornithine <=> Orthophosphate + L-Citrulline (R01398, EC 2.1.3.3). Catalysed by ornithine carbamoyltransferase: VO64_1736, VO64_4264.
Step 2: L-Citrulline + L-Aspartate => N-(L-Arginino)succinate. ATP + L-Citrulline + L-Aspartate <=> AMP + Diphosphate + N-(L-Arginino)succinate (R01954, EC 6.3.4.5). Catalysed by argininosuccinate synthase: VO64_4273.
Step 3: N-(L-Arginino)succinate => L-Arginine + Fumarate. N-(L-Arginino)succinate <=> Fumarate + L-Arginine (R01086, EC 4.3.2.1). Catalysed by argininosuccinate lyase: VO64_1622, VO64_2821.

Reaction sequence 16:
Step 1: L-Serine => O-Acetyl-L-serine. L-Serine + Acetyl-CoA <=> O-Acetyl-L-serine + CoA (R00586, EC 2.3.1.30). Catalysed by serine O-acetyltransferase: VO64_1952, VO64_3301, VO64_4913.
Step 2: O-Acetyl-L-serine + Hydrogen sulfide => L-Cysteine. O-Acetyl-L-serine + Hydrogen sulfide <=> L-Cysteine + Acetate (R00897, EC 2.5.1.47). Catalysed by cysteine synthase: VO64_4681, VO64_4914.

Reaction sequence 17:
Step 1: L-Serine + L-Homocysteine => L-Cystathionine. L-Serine + L-Homocysteine <=> L-Cystathionine + H2O (R01290, EC 4.2.1.22). Catalysed by cystathionine beta-synthase: VO64_0543.
Step 2: L-Cystathionine => L-Cysteine. L-Cystathionine + H2O <=> L-Cysteine + Ammonia + 2-Oxobutanoate (R01001, EC 4.4.1.1). Catalysed by cystathionine gamma-lyase: VO64_0544.

Reaction sequence 18 (genes listed for only part of it):
Step 1: L-Aspartate => 4-Phospho-L-aspartate. Reaction R00480 (VO64_1597), as in step 1 of reaction sequence 2.
Step 2: 4-Phospho-L-aspartate => L-Aspartate 4-semialdehyde. Reaction R02291 (VO64_1270), as in step 2 of reaction sequence 2.
Step 3: L-Aspartate 4-semialdehyde => L-Homoserine. Reaction R01773 (VO64_0209, VO64_1880), as in step 3 of reaction sequence 8. Alternatively: Reaction R01775 (VO64_0209, VO64_1880), as in step 3 of reaction sequence 8.
Step 4: L-Homoserine => O-Succinyl-L-homoserine. Succinyl-CoA + L-Homoserine <=> CoA + O-Succinyl-L-homoserine (R01777, EC 2.3.1.46). Catalysed by homoserine O-acetyltransferase/O-succinyltransferase: VO64_2652.
Step 5: O-Succinyl-L-homoserine => L-Cystathionine. Reaction R03260. No gene is listed for this step.
Step 6: From the product of step 3: L-Homoserine => O-Phospho-L-homoserine. Reaction R01771 (VO64_4899, VO64_3126), as in step 4 of reaction sequence 8.
Step 7: O-Phospho-L-homoserine => L-Cystathionine. Reaction R13363. No gene is listed for this step.
Step 8: L-Cystathionine => L-Homocysteine. L-Cystathionine + H2O <=> L-Homocysteine + Ammonia + Pyruvate (R01286, EC 4.4.1.13). Catalysed by cysteine-S-conjugate beta-lyase: VO64_0116.
Step 9: L-Homocysteine => L-Methionine. 5-Methyltetrahydrofolate + L-Homocysteine <=> Tetrahydrofolate + L-Methionine (R00946, EC 2.1.1.13). Catalysed by 5-methyltetrahydrofolate--homocysteine methyltransferase: VO64_5751. Alternatively: 5-Methyltetrahydropteroyltri-L-glutamate + L-Homocysteine <=> Tetrahydropteroyltri-L-glutamate + L-Methionine (R04405, EC 2.1.1.14). Catalysed by 5-methyltetrahydropteroyltriglutamate--homocysteine methyltransferase: VO64_5668.

Reaction sequence 19:
Step 1: Chorismate => Prephenate. Reaction R01715 (VO64_3423, VO64_4767), as in step 1 of reaction sequence 11.
Step 2: Prephenate => 3-(4-Hydroxyphenyl)pyruvate. Prephenate + NAD+ <=> 3-(4-Hydroxyphenyl)pyruvate + CO2 + NADH + H+ (R01728, EC 1.3.1.12). Catalysed by cyclohexadieny/prephenate dehydrogenase / 3-phosphoshikimate 1-carboxyvinyltransferase: VO64_4769.
Step 3: 3-(4-Hydroxyphenyl)pyruvate => L-Tyrosine. L-Tyrosine + 2-Oxoglutarate <=> 3-(4-Hydroxyphenyl)pyruvate + L-Glutamate (R00734, EC 2.6.1.1, 2.6.1.57, 2.6.1.9). Catalysed by aspartate aminotransferase: VO64_5075; histidinol-phosphate aminotransferase: VO64_1972, VO64_3979, VO64_4768; aromatic-amino-acid transaminase: VO64_1284.

Reaction sequence 20 (genes listed for only part of it):
Step 1: Pyruvate => (R)-2-Methylmalate. Reaction R07399. No gene is listed for this step.
Step 2: (R)-2-Methylmalate => 2-Methylmaleate. (R)-2-Methylmalate <=> 2-Methylmaleate + H2O (R03896, EC 4.2.1.35). Catalysed by 3-isopropylmalate/(R)-2-methylmalate dehydratase large subunit: VO64_1274, VO64_1368; 3-isopropylmalate/(R)-2-methylmalate dehydratase small subunit: VO64_1273, VO64_1367.
Step 3: 2-Methylmaleate => D-erythro-3-Methylmalate. 2-Methylmaleate + H2O <=> D-erythro-3-Methylmalate (R03898, EC 4.2.1.35). Catalysed by 3-isopropylmalate/(R)-2-methylmalate dehydratase large subunit: VO64_1274, VO64_1368; 3-isopropylmalate/(R)-2-methylmalate dehydratase small subunit: VO64_1273, VO64_1367.
Step 4: D-erythro-3-Methylmalate => 2-Oxobutanoate. 2-Oxobutanoate + CO2 + NADH + H+ <=> D-erythro-3-Methylmalate + NAD+ (R00994, EC 1.1.1.85). Catalysed by 3-isopropylmalate dehydrogenase: VO64_1271.

Further reactions:
  N-Acetyl-L-citrulline => L-Citrulline. N-Acetyl-L-citrulline + H2O <=> Acetate + L-Citrulline (R09107, EC 3.5.1.16). Catalysed by acetylornithine deacetylase: VO64_0783, VO64_2746.
  L-Threonine => 2-Oxobutanoate. L-Threonine <=> 2-Oxobutanoate + Ammonia (R00996, EC 4.3.1.19). Catalysed by threonine dehydratase: VO64_2709.
  L-Methionine => S-Adenosyl-L-methionine. Orthophosphate + Diphosphate + S-Adenosyl-L-methionine <=> ATP + L-Methionine + H2O (R00177, EC 2.5.1.6). Catalysed by S-adenosylmethionine synthetase: VO64_2594.
  D-Fructose 1,6-bisphosphate <=> D-Glyceraldehyde 3-phosphate. D-Fructose 1,6-bisphosphate <=> Glycerone phosphate + D-Glyceraldehyde 3-phosphate (R01068, EC 4.1.2.13). Catalysed by fructose-bisphosphate aldolase, class II: VO64_2586.
  L-Arogenate => L-Phenylalanine. L-Arogenate <=> L-Phenylalanine + H2O + CO2 (R00691, EC 4.2.1.51, 4.2.1.91). Catalysed by cyclohexadienyl dehydratase: VO64_4651; chorismate mutase / prephenate dehydratase: VO64_4767.
  D-Ribose 5-phosphate => 5-Phospho-alpha-D-ribose 1-diphosphate. ATP + D-Ribose 5-phosphate <=> AMP + 5-Phospho-alpha-D-ribose 1-diphosphate (R01049, EC 2.7.6.1). Catalysed by ribose-phosphate pyrophosphokinase: VO64_3811.
  L-Aspartate 4-semialdehyde => L-2,4-Diaminobutanoate. L-Glutamate + L-Aspartate 4-semialdehyde <=> 2-Oxoglutarate + L-2,4-Diaminobutanoate (R06977, EC 2.6.1.76). Catalysed by diaminobutyrate-2-oxoglutarate transaminase: VO64_3218, VO64_5156.
  Pyruvate => Oxaloacetate. ATP + Pyruvate + HCO3- <=> ADP + Orthophosphate + Oxaloacetate (R00344, EC 6.4.1.1). Catalysed by pyruvate carboxylase subunit A: VO64_2973; pyruvate carboxylase subunit B: VO64_2972.
  3-Methyl-2-oxobutanoic acid => alpha-Isopropylmalate. alpha-Isopropylmalate + CoA <=> Acetyl-CoA + 3-Methyl-2-oxobutanoic acid + H2O (R01213, EC 2.3.3.13). Catalysed by 2-isopropylmalate synthase: VO64_1931.
  alpha-Isopropylmalate => (2R,3S)-3-Isopropylmalate. (2R,3S)-3-Isopropylmalate <=> alpha-Isopropylmalate (R10170, EC 4.2.1.33). Catalysed by 3-isopropylmalate/(R)-2-methylmalate dehydratase large subunit: VO64_1274, VO64_1368; 3-isopropylmalate/(R)-2-methylmalate dehydratase small subunit: VO64_1273, VO64_1367.
  (2R,3S)-3-Isopropylmalate => 4-Methyl-2-oxopentanoate. (2R,3S)-3-Isopropylmalate + NAD+ <=> 4-Methyl-2-oxopentanoate + CO2 + NADH + H+ (R10052, EC 1.1.1.85). Catalysed by 3-isopropylmalate dehydrogenase: VO64_1271.
  L-Aspartate <=> Oxaloacetate. L-Aspartate + 2-Oxoglutarate <=> Oxaloacetate + L-Glutamate (R00355, EC 2.6.1.1). Catalysed by aspartate aminotransferase: VO64_5075.
  L-Aspartate => L-Asparagine. ATP + L-Aspartate + L-Glutamine + H2O <=> AMP + Diphosphate + L-Asparagine + L-Glutamate (R00578, EC 6.3.5.4). Catalysed by asparagine synthase (glutamine-hydrolysing): VO64_5219.
  L-Glutamate => L-Glutamine. ATP + L-Glutamate + Ammonia <=> ADP + Orthophosphate + L-Glutamine (R00253, EC 6.3.1.2). Catalysed by glutamine synthetase: VO64_0799, VO64_2733, VO64_2734, VO64_3424, VO64_4652, VO64_5341.
  L-Glutamine => L-Glutamate. 2 L-Glutamate + NADP+ <=> L-Glutamine + 2-Oxoglutarate + NADPH + H+ (R00114, EC 1.4.1.13). Catalysed by glutamate synthase (NADPH) large chain: VO64_3492; glutamate synthase (NADPH) small chain: VO64_3493.
  L-Threonine <=> Glycine. L-Threonine <=> Glycine + Acetaldehyde (R00751, EC 4.1.2.48). Catalysed by threonine aldolase: VO64_1599, VO64_2536.
  Glycine <=> L-Serine. 5,10-Methylenetetrahydrofolate + Glycine + H2O <=> Tetrahydrofolate + L-Serine (R00945, EC 2.1.2.1). Catalysed by glycine hydroxymethyltransferase: VO64_2170, VO64_2534.
  L-Serine => Pyruvate. L-Serine <=> Pyruvate + Ammonia (R00220, EC 4.3.1.17, 4.3.1.19). Catalysed by L-serine dehydratase: VO64_2564, VO64_4158; threonine dehydratase: VO64_2709.
  L-Ornithine => L-Proline. L-Ornithine <=> L-Proline + Ammonia (R00671, EC 4.3.1.12). Catalysed by ornithine cyclodeaminase: VO64_1052.
  2-Oxoglutarate <=> L-Glutamate. L-Alanine + 2-Oxoglutarate <=> Pyruvate + L-Glutamate (R00258, EC 2.6.1.2). Catalysed by alanine-synthesizing transaminase: VO64_4843.
  (S)-1-Pyrroline-5-carboxylate => L-Proline. L-Proline + NAD+ <=> (S)-1-Pyrroline-5-carboxylate + NADH + H+ (R01248, EC 1.5.1.2). Catalysed by pyrroline-5-carboxylate reductase: VO64_0524, VO64_2650.
  O-Phospho-L-serine => L-Cysteine. O-Phospho-L-serine + Hydrogen sulfide <=> L-Cysteine + Orthophosphate (R07274, EC 2.5.1.47). Catalysed by cysteine synthase: VO64_4681, VO64_4914.
  L-Phenylalanine => L-Tyrosine. Tetrahydrobiopterin + L-Phenylalanine + Oxygen <=> Dihydrobiopterin + L-Tyrosine + H2O (R01795, EC 1.14.16.1). Catalysed by phenylalanine-4-hydroxylase: VO64_5077.
  O-Acetyl-L-serine => S-Sulfo-L-cysteine. O-Acetyl-L-serine + Thiosulfate <=> S-Sulfo-L-cysteine + Acetate (R03132, EC 2.5.1.144). Catalysed by S-sulfo-L-cysteine synthase (O-acetyl-L-serine-dependent): VO64_5029.
  L-Histidinol => L-Histidine. L-Histidinol + 2 NAD+ + H2O <=> L-Histidine + 2 NADH + 2 H+ (R01158, EC 1.1.1.23). Catalysed by histidinol dehydrogenase: VO64_3978.
  L-Leucine <=> 4-Methyl-2-oxopentanoate. L-Leucine + 2-Oxoglutarate <=> 4-Methyl-2-oxopentanoate + L-Glutamate (R01090, EC 2.6.1.42). Catalysed by branched-chain amino acid aminotransferase: VO64_1049.

The pathway described above: Biosynthesis of amino acids - Pseudomonas synxantha LBUM223
KEGG pathway pfb01230
Class: Pathway map

Modules complete in this genome:
  Valine/isoleucine biosynthesis, pyruvate => valine / 2-oxobutanoate => isoleucine (M00019)
  Serine biosynthesis, glycerate-3P => serine (M00020)
  Cysteine biosynthesis, serine => cysteine (M00021)
  Shikimate pathway, phosphoenolpyruvate + erythrose-4P => chorismate (M00022)
  Tryptophan biosynthesis, chorismate => tryptophan (M00023)
  Phenylalanine biosynthesis, chorismate => phenylpyruvate => phenylalanine (M00024)
  Histidine biosynthesis, PRPP => histidine (M00026)
  Ornithine biosynthesis, glutamate => ornithine (M00028)
  Tyrosine biosynthesis, chorismate => arogenate => tyrosine (M00040)
  Cysteine biosynthesis, homocysteine + serine => cysteine (M00338)
  Citrate cycle, first carbon oxidation, oxaloacetate => 2-oxoglutarate (M00010)
  Glycolysis, core module involving three-carbon compounds (M00002)
  PRPP biosynthesis, ribose-5P => PRPP (M00005)
  Pentose phosphate pathway, non-oxidative phase, fructose-6P => ribose-5P (M00007)
  Proline biosynthesis, glutamate => proline (M00015)
  Lysine biosynthesis, succinyl-DAP pathway, aspartate => lysine (M00016)
  Threonine biosynthesis, aspartate => homoserine => threonine (M00018)
  Isoleucine biosynthesis, threonine => 2-oxobutanoate => isoleucine (M00570)
  Leucine biosynthesis, 2-oxoisovalerate => 2-oxoisocaproate (M00432)
  Arginine biosynthesis, ornithine => arginine (M00844)
